One subsystem of Escherichia_coli_O157:H7_str._Sakai_Metacyc (JunGeng/Microbiota-D3), a genome-scale metabolic model of Escherichia coli O157:H7 str. Sakai: 6 reactions and 8 genes.

- hydrogencarbonate + H+ ⇌ CO2 + H2O in the system. carbonic anhydrase;carbonate dehydratase;beta-carbonic anhydrase (EC 4.2.1.1), encoded by cynT [NP_308419.2]. PMID 2433278.
- acryloyl-CoA + NADPH + H+ → NADP+ + propanoyl-CoA in the system. acrylyl-CoA reductase (EC 1.3.1.84), encoded by acuI [NP_312152.1].
- 3-oxopropanoate + NADPH + H+ → 3-hydroxypropanoate + NADP+ in the system. malonic semialdehyde reductase;malonate semialdehyde reductase;3-hydroxypropionate:NADP+ oxidoreductase (EC 1.1.1.298), encoded by rutE [NP_309281.1] or ydfG [NP_310175.1].
- (R)-methylmalonyl-CoA ⇌ succinyl-CoA in the system. methylmalonyl-CoA mutase (EC 5.4.99.2), encoded by scpA [NP_311814.1].
- acetyl-CoA + a [BCCP dimer]-N6-carboxybiotinyl-L-lysine → malonyl-CoA + a [BCCP dimer]-N6-biotinyl-L-lysine in the system. acetyl-CoA carboxyltransferase;acetyl-CoA carboxylase;acetyl-CoA carboxytransferase;acetyl/propionyl-coa carboxylase alpha chain;Biotin carboxylase;acetyl CoA carboxytransferase (EC 2.1.3.15), encoded by accA [NP_308214.1] or accD [NP_311227.1].
- ATP + hydrogencarbonate + a [BCCP dimer]-N6-biotinyl-L-lysine → ADP + H+ + phosphate + a [BCCP dimer]-N6-carboxybiotinyl-L-lysine in the system. biotin carboxylase;Biotin carboxylase (EC 6.3.4.14), encoded by accC [NP_312155.1].

Genes: cynT, acuI, rutE, ydfG, accA, accD, accC, scpA

Subsystem: 3-hydroxypropanoate cycle